One subsystem of E_coli_K12_iJO1366 (ankueken/SCC), a genome-scale metabolic model of Escherichia coli str. K-12 substr. MG1655: 219 reactions and 179 genes (part 1 of 2).

1. acyl-carrier protein synthase, EC 2.7.8.7
   apoprotein + Coenzyme A -> acyl carrier protein + H+ + Adenosine 3',5'-bisphosphate  (cytosol)
   Genes: acpT or acpS

2. 4-amino-4-deoxychorismate synthase, EC 2.6.1.85
   chorismate + L-Glutamine -> 4-amino-4-deoxychorismate + L-Glutamate  (cytosol)
   Genes: pabA and pabB

3. 4-aminobenzoate synthase, EC 4.1.3.38
   4-amino-4-deoxychorismate -> 4-Aminobenzoate + H+ + Pyruvate  (cytosol)
   Genes: pabC

4. dihydropteroate synthase, EC 2.5.1.15
   4-Aminobenzoate + 6-hydroxymethyl-dihydropterin pyrophosphate -> Dihydropteroate + Diphosphate  (cytosol)
   Genes: folP

5. dihydrofolate synthase, EC 6.3.2.12
   ATP + Dihydropteroate + L-Glutamate -> ADP + 7,8-Dihydrofolate + H+ + Phosphate  (cytosol)
   Genes: folC

6. dihydrofolate reductase, EC 1.5.1.3
   7,8-Dihydrofolate + H+ + Nicotinamide adenine dinucleotide phosphate - reduced <-> Nicotinamide adenine dinucleotide phosphate + 5,6,7,8-Tetrahydrofolate  (cytosol)
   Genes: folM or folA

7. 1-deoxy-D-xylulose 5-phosphate synthase, EC 2.2.1.7
   Glyceraldehyde 3-phosphate + H+ + Pyruvate -> CO2 + 1-deoxy-D-xylulose 5-phosphate  (cytosol)
   Genes: dxs

8. 1-deoxy-D-xylulose reductoisomerase, EC 1.1.1.267
   1-deoxy-D-xylulose 5-phosphate + H+ + Nicotinamide adenine dinucleotide phosphate - reduced -> 2-C-methyl-D-erythritol 4-phosphate + Nicotinamide adenine dinucleotide phosphate  (cytosol)
   Genes: dxr

9. 2-C-methyl-D-erythritol 4-phosphate cytidylyltransferase, EC 2.7.7.60
   2-C-methyl-D-erythritol 4-phosphate + CTP + H+ -> 4-(cytidine 5'-diphospho)-2-C-methyl-D-erythritol + Diphosphate  (cytosol)
   Genes: ispD

10. 4-(cytidine 5'-diphospho)-2-C-methyl-D-erythritol kinase, EC 2.7.1.148
   4-(cytidine 5'-diphospho)-2-C-methyl-D-erythritol + ATP -> 2-phospho-4-(cytidine 5'-diphospho)-2-C-methyl-D-erythritol + ADP + H+  (cytosol)
   Genes: ispE

11. 2-C-methyl-D-erythritol 2,4-cyclodiphosphate synthase, EC 4.6.1.12
   2-phospho-4-(cytidine 5'-diphospho)-2-C-methyl-D-erythritol -> 2-C-methyl-D-erythritol 2,4-cyclodiphosphate + CMP  (cytosol)
   Genes: ispF

12. 2C-methyl-D-erythritol 2,4 cyclodiphosphate dehydratase
   2-C-methyl-D-erythritol 2,4-cyclodiphosphate + 2 Flavodoxin reduced + H+ -> 2 flavodoxin semi oxidized + 1-hydroxy-2-methyl-2-(E)-butenyl 4-diphosphate + H2O  (cytosol)
   Genes: (fldB and ispG) or (fldA and ispG)

13. 1-hydroxy-2-methyl-2-(E)-butenyl 4-diphosphate reductase (dmpp), EC 1.17.1.2
   H+ + 1-hydroxy-2-methyl-2-(E)-butenyl 4-diphosphate + Nicotinamide adenine dinucleotide - reduced -> Dimethylallyl diphosphate + H2O + Nicotinamide adenine dinucleotide  (cytosol)
   Genes: ispH

14. dimethylallyltranstransferase, EC 2.5.1.1
   Dimethylallyl diphosphate + Isopentenyl diphosphate -> Geranyl diphosphate + Diphosphate  (cytosol)
   Genes: ispA

15. geranyltranstransferase, EC 2.5.1.10
   Geranyl diphosphate + Isopentenyl diphosphate -> Farnesyl diphosphate + Diphosphate  (cytosol)
   Genes: ispA

16. Heme O synthase, EC 2.5.1.-
   Farnesyl diphosphate + H2O + Protoheme -> Heme O + Diphosphate  (cytosol)
   Genes: cyoE

17. Octaprenyl pyrophosphate synthase, EC 2.5.1.90
   Farnesyl diphosphate + 5 Isopentenyl diphosphate -> all-trans-Octaprenyl diphosphate + 5 Diphosphate  (cytosol)
   Genes: ispB

18. 1,4-dihydroxy-2-naphthoate octaprenyltransferase, EC 2.5.1.74
   1,4-Dihydroxy-2-naphthoate + H+ + all-trans-Octaprenyl diphosphate -> 2-Demethylmenaquinol 8 + CO2 + Diphosphate  (cytosol)
   Genes: menA

19. S-adenosylmethione:2-demthylmenaquinole methyltransferase (menaquinone 8), EC 2.1.1.163
   2-Demethylmenaquinol 8 + S-Adenosyl-L-methionine -> S-Adenosyl-L-homocysteine + H+ + Menaquinol 8  (cytosol)
   Genes: ubiE

20. Hydroxybenzoate octaprenyltransferase, EC 2.5.1.39
   4-Hydroxybenzoate + all-trans-Octaprenyl diphosphate -> 3-Octaprenyl-4-hydroxybenzoate + Diphosphate  (cytosol)
   Genes: ubiA

21. Octaprenyl-hydroxybenzoate decarboxylase, EC 4.1.1.98
   3-Octaprenyl-4-hydroxybenzoate + H+ -> 2-Octaprenylphenol + CO2  (cytosol)
   Genes: ubiD and ubiX

22. 2-Octaprenylphenol hydroxylase
   2-Octaprenylphenol + 0.5 O2 -> 2-Octaprenyl-6-hydroxyphenol  (cytosol)
   Genes: ubiB

23. 2-octaprenyl-6-hydroxyphenol methylase, EC 2.1.1.222
   2-Octaprenyl-6-hydroxyphenol + S-Adenosyl-L-methionine -> 2-Octaprenyl-6-methoxyphenol + S-Adenosyl-L-homocysteine + H+  (cytosol)
   Genes: ubiG

24. 2-octaprenyl-6-methoxyphenol hydroxylase
   2-Octaprenyl-6-methoxyphenol + 0.5 O2 -> 2-Octaprenyl-6-methoxy-1,4-benzoquinol  (cytosol)
   Genes: ubiH

25. 2-Octaprenyl-6-methoxy-benzoquinol methylase, EC 2.1.1.201
   2-Octaprenyl-6-methoxy-1,4-benzoquinol + S-Adenosyl-L-methionine -> 2-Octaprenyl-3-methyl-6-methoxy- 1,4-benzoquinol + S-Adenosyl-L-homocysteine + H+  (cytosol)
   Genes: ubiE

26. 2-Octaprenyl-3-methyl-6-methoxy-1,4-benzoquinol hydroxylase
   2-Octaprenyl-3-methyl-6-methoxy- 1,4-benzoquinol + 0.5 O2 -> 2-Octaprenyl-3-methyl-5-hydroxy-6-methoxy-1,4-benzoquinol  (cytosol)
   Genes: ubiF

27. 3-Dimethylubiquinonol 3-methyltransferase, EC 2.1.1.64
   2-Octaprenyl-3-methyl-5-hydroxy-6-methoxy-1,4-benzoquinol + S-Adenosyl-L-methionine -> S-Adenosyl-L-homocysteine + H+ + Ubiquinol-8  (cytosol)
   Genes: ubiG

28. 2-Octaprenyl-3-methyl-6-methoxy-1,4-benzoquinol hydroxylase (anaerobic)
   2-Octaprenyl-3-methyl-6-methoxy- 1,4-benzoquinol + 2 ATP + 3 H2O + Nicotinamide adenine dinucleotide -> 2-Octaprenyl-3-methyl-5-hydroxy-6-methoxy-1,4-benzoquinol + 2 ADP + 3 H+ + Nicotinamide adenine dinucleotide - reduced + 2 Phosphate  (cytosol)

29. 2-octaprenyl-6-methoxyphenol hydroxylase (anaerobic)
   2-Octaprenyl-6-methoxyphenol + 2 ATP + 3 H2O + Nicotinamide adenine dinucleotide -> 2-Octaprenyl-6-methoxy-1,4-benzoquinol + 2 ADP + 3 H+ + Nicotinamide adenine dinucleotide - reduced + 2 Phosphate  (cytosol)

30. 2-Octaprenylphenol hydroxylase (anaerobic)
   2-Octaprenylphenol + 2 ATP + 3 H2O + Nicotinamide adenine dinucleotide -> 2-Octaprenyl-6-hydroxyphenol + 2 ADP + 3 H+ + Nicotinamide adenine dinucleotide - reduced + 2 Phosphate  (cytosol)

31. Undecaprenyl diphosphate synthase, EC 2.5.1, 2.5.1.31, 2.5.1.
   Farnesyl diphosphate + 8 Isopentenyl diphosphate -> 8 Diphosphate + Undecaprenyl diphosphate  (cytosol)
   Genes: ispU

32. isopentenyl-diphosphate D-isomerase, EC 5.3.3.2
   Isopentenyl diphosphate <-> Dimethylallyl diphosphate  (cytosol)
   Genes: idi

33. 1-hydroxy-2-methyl-2-(E)-butenyl 4-diphosphate reductase (ipdp), EC 1.17.1.2
   H+ + 1-hydroxy-2-methyl-2-(E)-butenyl 4-diphosphate + Nicotinamide adenine dinucleotide - reduced -> H2O + Isopentenyl diphosphate + Nicotinamide adenine dinucleotide  (cytosol)
   Genes: ispH

34. Pyridoxine 5'-phosphate synthase
   1-deoxy-D-xylulose 5-phosphate + Nicotinamide adenine dinucleotide + O-Phospho-4-hydroxy-L-threonine -> CO2 + H+ + 2 H2O + Nicotinamide adenine dinucleotide - reduced + Pyridoxine 5'-phosphate + Phosphate  (cytosol)
   Genes: pdxA and pdxJ

35. pyridoxine 5'-phosphate oxidase (anaerboic
   Nicotinamide adenine dinucleotide + Pyridoxine 5'-phosphate -> H+ + Nicotinamide adenine dinucleotide - reduced + Pyridoxal 5'-phosphate  (cytosol)

36. D-alanine transaminase
   D-Alanine + Pyridoxal 5'-phosphate -> Pyridoxamine 5'-phosphate + Pyruvate  (cytosol)
   Genes: glyA or ltaE

37. hypothetical enyme, EC 3.1.3.74
   H2O + Pyridoxamine 5'-phosphate -> Phosphate + Pyridoxamine  (cytosol)

38. pyridoxamine kinase, EC 2.7.1.35
   ATP + Pyridoxamine -> ADP + H+ + Pyridoxamine 5'-phosphate  (cytosol)
   Genes: pdxK

39. pyridoxamine 5'-phosphate oxidase, EC 1.4.3.5
   H2O + O2 + Pyridoxamine 5'-phosphate -> Hydrogen peroxide + Ammonium + Pyridoxal 5'-phosphate  (cytosol)
   Genes: pdxH

40. alanine transaminase
   L-Alanine + Pyridoxal 5'-phosphate -> Pyridoxamine 5'-phosphate + Pyruvate  (cytosol)
   Genes: ltaE or glyA

41. Pyridoxal 5-phosphate phosphatase, EC 3.1.3.74
   H2O + Pyridoxal 5'-phosphate -> Phosphate + Pyridoxal  (cytosol)
   Genes: cof or yigL or ybhA

42. pyridoxal kinase, EC 2.7.1.35
   ATP + Pyridoxal -> ADP + H+ + Pyridoxal 5'-phosphate  (cytosol)
   Genes: pdxY or pdxK

43. pyridoxine 5'-phosphate oxidase, EC 1.4.3.5
   O2 + Pyridoxine 5'-phosphate -> Hydrogen peroxide + Pyridoxal 5'-phosphate  (cytosol)
   Genes: pdxH

44. Pyridoxine 5-phosphate phosphatase, EC 3.1.3.74
   H2O + Pyridoxine 5'-phosphate -> Phosphate + Pyridoxine  (cytosol)
   Genes: ybhA

45. pyridoxine kinase, EC 2.7.1.35
   ATP + Pyridoxine -> ADP + H+ + Pyridoxine 5'-phosphate  (cytosol)
   Genes: pdxK

46. thiazole phosphate synthesis
   ATP + dehydroglycine + 1-deoxy-D-xylulose 5-phosphate + H+ + IscS with bound sulfur + Nicotinamide adenine dinucleotide phosphate - reduced -> 4-Methyl-5-(2-phosphoethyl)-thiazole + AMP + CO2 + 2 H2O + IscS sulfur acceptor protein + Nicotinamide adenine dinucleotide phosphate + Diphosphate  (cytosol)
   Genes: iscS and thiF and thiH and thiI and thiS

47. thiamine-phosphate diphosphorylase, EC 2.5.1.3
   2-Methyl-4-amino-5-hydroxymethylpyrimidine diphosphate + 4-Methyl-5-(2-phosphoethyl)-thiazole + H+ -> Diphosphate + Thiamin monophosphate  (cytosol)
   Genes: thiE

48. thiamine-phosphate kinase, EC 2.7.4.16
   ATP + Thiamin monophosphate -> ADP + Thiamine diphosphate  (cytosol)
   Genes: thiL

49. thiamin pyrophosphatase, EC 3.6.1.15
   H2O + Thiamine diphosphate -> H+ + Phosphate + Thiamin monophosphate  (cytosol)
   Genes: nudJ

50. ThDP adenylyl transferase, EC 2.7.7
   ADP + H+ + Thiamine diphosphate -> adenosine thiamine triphosphate + Phosphate  (cytosol)

51. ISC Cysteine desulfuration
   L-Cysteine + IscS sulfur acceptor protein -> L-Alanine + IscS with bound sulfur  (cytosol)
   Genes: iscS

52. 8-amino-7-oxononanoate synthase, EC 2.3.1.47
   L-Alanine + Pimeloyl-[acyl-carrier protein] -> 8-Amino-7-oxononanoate + acyl carrier protein + CO2  (cytosol)
   Genes: bioF

53. adenosylmethionine-8-amino-7-oxononanoate transaminase, EC 2.6.1.62
   8-Amino-7-oxononanoate + S-Adenosyl-L-methionine <-> S-Adenosyl-4-methylthio-2-oxobutanoate + 7,8-Diaminononanoate  (cytosol)
   Genes: bioA

54. dethiobiotin synthase, EC 6.3.3.3
   ATP + CO2 + 7,8-Diaminononanoate -> ADP + Dethiobiotin + 3 H+ + Phosphate  (cytosol)
   Genes: bioD

55. Biotin synthase, EC 2.8.1.6
   [2Fe-2S] iron-sulfur cluster + S-Adenosyl-L-methionine + Dethiobiotin -> [2Fe-1S] desulfurated iron-sulfur cluster + Biotin + 5'-Deoxyadenosine + H+ + L-Methionine  (cytosol)
   Genes: bioB

56. ISC [2Fe-2S] regeneration
   [2Fe-1S] desulfurated iron-sulfur cluster + IscS with bound sulfur + IscU scaffold protein -> 4 H+ + IscS sulfur acceptor protein + IscU with bound [2Fe-2S] cluster  (cytosol)
   Genes: iscS and iscU

57. ISC [2Fe-2S] Synthesis II
   Flavin adenine dinucleotide reduced + 2 Fe2+ + 2 IscS with bound sulfur + IscU with bound [2Fe-2S] cluster -> Flavin adenine dinucleotide oxidized + 6 H+ + 2 IscS sulfur acceptor protein + IscU with two bound [2Fe-2S] clusters  (cytosol)
   Genes: cyaY and iscS and iscU

58. ISC [4Fe-4S] Reduction
   Flavin adenine dinucleotide reduced + 2 H+ + IscU with two bound [2Fe-2S] clusters -> Flavin adenine dinucleotide oxidized + IscU with bound [4Fe-4S] cluster  (cytosol)
   Genes: iscU

59. ISC [4Fe-4S] Transfer
   4 H+ + IscU with bound [4Fe-4S] cluster -> [4Fe-4S] iron-sulfur cluster + IscU scaffold protein  (cytosol)
   Genes: iscA and iscU

60. iron-sulfur cluster damage (peroxide, spontaneous)
   2 [4Fe-4S] iron-sulfur cluster + 2 H+ + Hydrogen peroxide -> 2 [3Fe-4S] damaged iron-sulfur cluster + 2 Fe3+ + 2 H2O  (cytosol)
   Genes: none (spontaneous)

61. iron-sulfur cluster repair
   [3Fe-4S] damaged iron-sulfur cluster + Fe2+ -> [4Fe-4S] iron-sulfur cluster  (cytosol)
   Genes: ytfE

62. iron-sulfur cluster damage (nitrous oxide, spontaneous)
   2 [4Fe-4S] iron-sulfur cluster + 2 H+ + 2 Nitric oxide -> 2 [3Fe-4S] damaged iron-sulfur cluster + 2 Fe3+ + H2O + Nitrous oxide  (cytosol)
   Genes: none (spontaneous)

63. Fe(III) reduction
   Flavin adenine dinucleotide reduced + 2 Fe3+ -> Flavin adenine dinucleotide oxidized + 2 Fe2+ + 2 H+  (cytosol)
   Genes: fre

64. Ferrochelatase, EC 4.99.1.1
   Fe2+ + Protoporphyrin -> 2 H+ + Protoheme  (cytosol)
   Genes: hemH

65. ISC [2Fe-2S] Synthesis
   Flavin adenine dinucleotide reduced + 2 Fe2+ + 2 IscS with bound sulfur + IscU scaffold protein -> Flavin adenine dinucleotide oxidized + 6 H+ + 2 IscS sulfur acceptor protein + IscU with bound [2Fe-2S] cluster  (cytosol)
   Genes: cyaY and iscS and iscU

66. ISC [2Fe-2S] Transfer
   4 H+ + IscU with bound [2Fe-2S] cluster -> [2Fe-2S] iron-sulfur cluster + IscU scaffold protein  (cytosol)
   Genes: iscA and iscU

67. SUF [2Fe-2S] Synthesis
   ATP + Flavin adenine dinucleotide reduced + 2 Fe2+ + H2O + SufBCD scaffold complex + 2 SufSE with bound sulfur -> ADP + Flavin adenine dinucleotide oxidized + 7 H+ + Phosphate + SufBCD with bound [2Fe-2S] cluster + 2 SufSE sulfur acceptor complex  (cytosol)
   Genes: cyaY and sufB and sufC and sufD and sufE and sufS

68. SUF [2Fe-2S] Synthesis II
   ATP + Flavin adenine dinucleotide reduced + 2 Fe2+ + H2O + SufBCD with bound [2Fe-2S] cluster + 2 SufSE with bound sulfur -> ADP + Flavin adenine dinucleotide oxidized + 7 H+ + Phosphate + SufBCD with two bound [2Fe-2S] clusters + 2 SufSE sulfur acceptor complex  (cytosol)
   Genes: cyaY and sufB and sufC and sufD and sufE and sufS

69. SUF [4Fe-4S] Reduction
   Flavin adenine dinucleotide reduced + 2 H+ + SufBCD with two bound [2Fe-2S] clusters -> Flavin adenine dinucleotide oxidized + SufBCD with bound [4Fe-4S] cluster  (cytosol)
   Genes: sufB and sufC and sufD

70. SUF [4Fe-4S] Transfer
   4 H+ + SufBCD with bound [4Fe-4S] cluster -> [4Fe-4S] iron-sulfur cluster + SufBCD scaffold complex  (cytosol)
   Genes: sufA and sufB and sufC and sufD

71. Lipoate synthase
   [4Fe-4S] iron-sulfur cluster + 2 S-Adenosyl-L-methionine + H+ + Nicotinamide adenine dinucleotide + octanoate (protein bound) -> [2Fe-2S] iron-sulfur cluster + 2 5'-Deoxyadenosine + 2 Fe2+ + lipoate (protein bound) + 2 L-Methionine + Nicotinamide adenine dinucleotide - reduced  (cytosol)
   Genes: lipA

72. 5'-deoxyadenosine nuclosidase
   5'-Deoxyadenosine + H2O -> 5'-deoxyribose + Adenine  (cytosol)
   Genes: mtn

73. sirohydrochlorin ferrochelatase, EC 4.99.1.4
   Fe2+ + sirohydrochlorin -> 3 H+ + Siroheme  (cytosol)
   Genes: cysG

74. SUF [2Fe-2S] regeneration
   [2Fe-1S] desulfurated iron-sulfur cluster + ATP + H2O + SufBCD scaffold complex + SufSE with bound sulfur -> ADP + 5 H+ + Phosphate + SufBCD with bound [2Fe-2S] cluster + SufSE sulfur acceptor complex  (cytosol)
   Genes: sufB and sufC and sufD and sufE and sufS

75. SUF [2Fe-2S] Transfer
   4 H+ + SufBCD with bound [2Fe-2S] cluster -> [2Fe-2S] iron-sulfur cluster + SufBCD scaffold complex  (cytosol)
   Genes: sufA and sufB and sufC and sufD

76. SUF Cysteine desulfuration
   L-Cysteine + SufSE sulfur acceptor complex -> L-Alanine + SufSE with bound sulfur  (cytosol)
   Genes: sufE and sufS

77. MoaD sulfuration (nadh, assumed)
   IscS with bound sulfur + MoaD Protein with bound AMP + Nicotinamide adenine dinucleotide - reduced -> AMP + IscS sulfur acceptor protein + MoaD Protein with thiocarboxylate + Nicotinamide adenine dinucleotide  (cytosol)
   Genes: iscS and moaD

78. molybdopterin synthase
   cyclic pyranopterin monophosphate + Cu2+ + 2 MoaD Protein with thiocarboxylate -> 5 H+ + 2 MoaD Protein with carboxylate + molybdopterin  (cytosol)
   Genes: moaD and moaE

79. molybdopterin synthase sulfurylase
   ATP + H+ + MoaD Protein with carboxylate -> MoaD Protein with bound AMP + Diphosphate  (cytosol)
   Genes: moeB

80. molybdopterin adenylyltransferase, EC 2.7.7.75
   ATP + H+ + molybdopterin -> adenylated molybdopterin + Diphosphate  (cytosol)
   Genes: mog

81. bis-molybdenum cofactor synthase
   molybdenum cofactor + adenylated molybdopterin -> AMP + bis-molybdenum cofactor + Cu2+  (cytosol)
   Genes: moeA

82. bis-molybdopterin guanine dinucleotide synthase (single GDP)
   bis-molybdenum cofactor + GTP + H+ -> bis-molybdopterin mono-guanine dinucleotide + Diphosphate  (cytosol)
   Genes: mobA or (mobA and mobB)

83. bis-molybdopterin guanine dinucleotide synthase
   bis-molybdopterin mono-guanine dinucleotide + GTP + H+ -> bis-molybdopterin guanine dinucleotide + Diphosphate  (cytosol)
   Genes: mobA or (mobA and mobB)

84. tungsten bispterin cofactor synthase
   adenylated molybdopterin + tungsten binding cofactor -> AMP + tungsten bispterin cofactor + Cu2+  (cytosol)
   Genes: moeA

85. tungsten bispterin guanine dinucleotide synthase (single GDP)
   tungsten bispterin cofactor + GTP + H+ -> tungsten bispterin cofactor mono-guanine dinucleotide + Diphosphate  (cytosol)
   Genes: mobA or (mobA and mobB)

86. tungsten bispterin guanine dinucleotide synthase
   tungsten bispterin cofactor mono-guanine dinucleotide + GTP + H+ -> tungsten bispterin cofactor guanine dinucleotide + Diphosphate  (cytosol)
   Genes: mobA or (mobA and mobB)

87. molybdenum cofactor synthase
   2 H+ + Molybdate + adenylated molybdopterin -> AMP + Cu2+ + H2O + molybdenum cofactor  (cytosol)
   Genes: moeA

88. molybdopterin cytidine dinucleotide synthase
   CTP + H+ + molybdenum cofactor -> molybdopterin cytosine dinucleotide + Diphosphate  (cytosol)
   Genes: mocA

89. molybdopterin guanine dinucleotide synthase
   GTP + H+ + molybdenum cofactor -> molybdopterin guanine dinucleotide + Diphosphate  (cytosol)
   Genes: mobA or (mobA and mobB)

90. tungsten pterin cofactor synthase
   2 H+ + adenylated molybdopterin + tungstate -> AMP + Cu2+ + H2O + tungsten binding cofactor  (cytosol)
   Genes: moeA

91. gamma-glutamylcysteine synthetase, EC 6.3.2.2
   ATP + L-Cysteine + L-Glutamate -> ADP + gamma-L-Glutamyl-L-cysteine + H+ + Phosphate  (cytosol)
   Genes: gshA

92. glutathione synthetase, EC 6.3.2.3
   ATP + gamma-L-Glutamyl-L-cysteine + Glycine -> ADP + Reduced glutathione + H+ + Phosphate  (cytosol)
   Genes: gshB

93. formaldehyde glutathione ligase (spontaneous), EC 4.4.1.22
   Formaldehyde + Reduced glutathione <-> hydroxymethylglutathione  (cytosol)
   Genes: none (spontaneous)

94. formaldehyde dehydrogenase, EC 1.1.1, 1.1.1.284
   hydroxymethylglutathione + Nicotinamide adenine dinucleotide <-> S-Formylglutathione + H+ + Nicotinamide adenine dinucleotide - reduced  (cytosol)
   Genes: frmA

95. S-Formylglutathione hydralase, EC 3.1.2.12
   S-Formylglutathione + H2O -> Formate + Reduced glutathione + H+  (cytosol)
   Genes: yeiG or frmB

96. glutathione oxidoreductase, EC 1.8.1.7
   Oxidized glutathione + H+ + Nicotinamide adenine dinucleotide phosphate - reduced <-> 2 Reduced glutathione + Nicotinamide adenine dinucleotide phosphate  (cytosol)
   Genes: gor

97. Glutamyl-tRNA synthetase, EC 6.1.1.17
   ATP + L-Glutamate + tRNA (Glu) -> AMP + L-Glutamyl-tRNA(Glu) + Diphosphate  (cytosol)
   Genes: gltX

98. glutamyl-tRNA reductase, EC 1.2.1.70
   L-Glutamyl-tRNA(Glu) + H+ + Nicotinamide adenine dinucleotide phosphate - reduced -> L-Glutamate 1-semialdehyde + Nicotinamide adenine dinucleotide phosphate + tRNA (Glu)  (cytosol)
   Genes: hemA

99. glutamate-1-semialdehyde aminotransferase, EC 5.4.3.8
   L-Glutamate 1-semialdehyde <-> 5-Amino-4-oxopentanoate  (cytosol)
   Genes: hemL

100. porphobilinogen synthase, EC 4.2.1.24
   2 5-Amino-4-oxopentanoate -> H+ + 2 H2O + Porphobilinogen  (cytosol)
   Genes: hemB

101. hydroxymethylbilane synthase, EC 4.3.1.8
   H2O + 4 Porphobilinogen -> Hydroxymethylbilane + 4 Ammonium  (cytosol)
   Genes: hemC

102. uroporphyrinogen-III synthase, EC 4.2.1.75
   Hydroxymethylbilane -> H2O + Uroporphyrinogen III  (cytosol)
   Genes: hemD

103. uroporphyrinogen methyltransferase, EC 2.1.1.107
   2 S-Adenosyl-L-methionine + Uroporphyrinogen III -> 2 S-Adenosyl-L-homocysteine + dihydrosirohydrochlorin + H+  (cytosol)
   Genes: hemX or cysG

104. sirohydrochlorin dehydrogenase (NAD), EC 1.3.1.76
   dihydrosirohydrochlorin + Nicotinamide adenine dinucleotide -> H+ + Nicotinamide adenine dinucleotide - reduced + sirohydrochlorin  (cytosol)
   Genes: cysG

105. uroporphyrinogen decarboxylase (uroporphyrinogen III), EC 4.1.1.37
   4 H+ + Uroporphyrinogen III -> 4 CO2 + Coproporphyrinogen III  (cytosol)
   Genes: hemE

106. coproporphyrinogen oxidase (O2 required), EC 1.3.3.3
   Coproporphyrinogen III + 2 H+ + O2 -> 2 CO2 + 2 H2O + Protoporphyrinogen IX  (cytosol)
   Genes: hemF

Subsystem: Cofactor and Prosthetic Group Biosynthesis